Linoleate metabolism in Homo sapiens
Subsystem of blankName (saracardoso/Metabolic_Models), a genome-scale metabolic model of Homo sapiens. It holds 29 reactions and 61 genes.

1. MAR02439, EC 1.13.11.45
   linoleate + O2 => 11-HpODE  (cytosol)
   Evidence: PMID 11686005

2. MAR02440, EC 1.13.11.12, 1.13.11.33
   linoleate + O2 => 13(S)-HPODE  (cytosol)
   Genes: ALOX15 or ALOX15B Closed in the default model.

3. MAR02441, EC 1.11.1.9
   13(S)-HPODE + H+ + NADPH => 13(S)-HODE + H2O + NADP+  (cytosol)
   Genes: GPX7 or PRDX6 or GPX8 or GPX4 or GPX2 or GPX6 or GPX3 or GPX5 or GPX1

4. MAR02442
   13(S)-HPODE + H2O => 4-hydroperoxy-2-nonenal + nonanoic acid  (cytosol)
   Evidence: PMID 11408659, 11686005 Closed in the default model.

5. MAR02453
   4-hydroperoxy-2-nonenal => 4-oxo-2-nonenal + H2O  (cytosol)
   Evidence: PMID 11408659, 11686005 Closed in the default model.

6. MAR02443
   13(S)-HPODE + ferricytochrome C + H+ <=> 13-oxy-radical-octadecadienoate + ferrocytochrome C + H2O  (cytosol)

7. MAR02445
   12,13-epoxylinoleic acid-radical <=> 13-oxy-radical-octadecadienoate  (cytosol)
   Evidence: PMID 11742529

8. MAR02447
   12,13-epoxy-9-alkoxy-(10E)-octadecenoate + ferricytochrome C + H2O <=> 12,13-epoxy-9-hydroperoxy-(10E)-octadecenoate + ferrocytochrome C + H+  (cytosol)

9. MAR02446
   12,13-epoxy-9-hydroperoxy-(10E)-octadecenoate + monodehydroascorbate <=> 12,13-epoxylinoleic acid-radical + ascorbate + O2  (cytosol)
   Evidence: PMID 11742529

10. MAR02455, EC 1.14.14.1
   H+ + linoleate + NADPH + O2 => 9(10)-EpOME + H2O + NADP+  (cytosol)
   Genes: CYP3A43 or CYP2D6 or CYP3A5 or CYP2C18 or CYP2E1 or CYP2J2 or CYP19A1 or CYP1B1 or CYP2C9 or CYP2C8 or CYP1A1 or CYP1A2 or CYP4B1 or CYP2U1 or CYP3A4 or CYP3A7 or CYP2C19 or CYP2S1 or CYP4F11 or CYP4Z1 or CYP4F12 or CYP4X1 or CYP4F8 or CYP2B6 or CYP2F1 or CYP2A13 or CYP2A7 or CYP2A6 Closed in the default model.

11. MAR02459, EC 3.3.2.9, 3.3.2.10
   9(10)-EpOME + H2O <=> 9,10-hydroxyoctadec-12(Z)-enoate  (cytosol)
   Genes: EPHX2 or EPHX1
   Evidence: PMID 10933884

12. MAR02463, EC 2.4.1.17
   10-hydroxy-octadec-(12Z)-enoate-9-beta-D-glucuronide + H+ + UDP <=> 9,10-hydroxyoctadec-12(Z)-enoate + UDP-glucuronate  (cytosol)
   Genes: UGT2B10 or UGT2A3 or UGT2B28 or UGT3A1 or UGT2B4 or UGT1A6 or UGT3A2 or UGT2B7 or UGT2A1 or UGT2B15 or UGT2B17 or UGT2B11 or UGT1A5 or UGT1A9 or UGT1A1 or UGT1A8 or UGT1A10 or UGT1A3 or UGT1A7 or UGT1A4
   Evidence: PMID 10933884

13. MAR02467, EC 2.4.1.17
   12,13-hydroxyoctadec-9(z)-enoate + UDP-glucuronate <=> 12-hydroxy-13-O-D-glucuronoside-octadec-(9Z)-enoate + H+ + UDP  (cytosol)
   Genes: UGT2B10 or UGT2A3 or UGT2B28 or UGT3A1 or UGT2B4 or UGT1A6 or UGT3A2 or UGT2B7 or UGT2A1 or UGT2B15 or UGT2B17 or UGT2B11 or UGT1A5 or UGT1A9 or UGT1A1 or UGT1A8 or UGT1A10 or UGT1A3 or UGT1A7 or UGT1A4
   Evidence: PMID 10933884

14. MAR02469, EC 2.4.1.17
   12,13-hydroxyoctadec-9(z)-enoate + UDP-glucuronate <=> 12-O-D-glucuronoside-13-hydroxyoctadec-(9Z)-enoate + H+ + UDP  (cytosol)
   Genes: UGT2B10 or UGT2A3 or UGT2B28 or UGT3A1 or UGT2B4 or UGT1A6 or UGT3A2 or UGT2B7 or UGT2A1 or UGT2B15 or UGT2B17 or UGT2B11 or UGT1A5 or UGT1A9 or UGT1A1 or UGT1A8 or UGT1A10 or UGT1A3 or UGT1A7 or UGT1A4
   Evidence: PMID 10933884

15. MAR02456, EC 1.14.14.1
   H+ + linoleate + NADPH + O2 => 9(10)-EpOME + H2O + NADP+  (endoplasmic reticulum)
   Genes: CYP3A43 or CYP2D6 or CYP3A5 or CYP2C18 or CYP2E1 or CYP2J2 or CYP19A1 or CYP1B1 or CYP2C9 or CYP2C8 or CYP1A1 or CYP1A2 or CYP4B1 or CYP2U1 or CYP3A4 or CYP3A7 or CYP2C19 or CYP2S1 or CYP4F11 or CYP4Z1 or CYP4F12 or CYP4X1 or CYP4F8 or CYP2B6 or CYP2F1 or CYP2A13 or CYP2A7 or CYP2A6

16. MAR02460, EC 3.3.2.9, 3.3.2.10
   9(10)-EpOME + H2O <=> 9,10-hydroxyoctadec-12(Z)-enoate  (endoplasmic reticulum)
   Genes: EPHX2 or EPHX1
   Evidence: PMID 10933884

17. MAR02464, EC 2.4.1.17
   9,10-hydroxyoctadec-12(Z)-enoate + UDP-glucuronate => 10-hydroxy-octadec-(12Z)-enoate-9-beta-D-glucuronide + H+ + UDP  (endoplasmic reticulum)
   Genes: UGT2B10 or UGT2A3 or UGT2B28 or UGT3A1 or UGT2B4 or UGT1A6 or UGT3A2 or UGT2B7 or UGT2A1 or UGT2B15 or UGT2B17 or UGT2B11 or UGT1A5 or UGT1A9 or UGT1A1 or UGT1A8 or UGT1A10 or UGT1A3 or UGT1A7 or UGT1A4
   Evidence: PMID 10933884

18. MAR02457, EC 1.14.14.1
   H+ + linoleate + NADPH + O2 => 12(13)-EpOME + H2O + NADP+  (cytosol)
   Genes: CYP3A43 or CYP2D6 or CYP3A5 or CYP2C18 or CYP2E1 or CYP2J2 or CYP19A1 or CYP1B1 or CYP2C9 or CYP2C8 or CYP1A1 or CYP1A2 or CYP4B1 or CYP2U1 or CYP3A4 or CYP3A7 or CYP2C19 or CYP2S1 or CYP4F11 or CYP4Z1 or CYP4F12 or CYP4X1 or CYP4F8 or CYP2B6 or CYP2F1 or CYP2A13 or CYP2A7 or CYP2A6 Closed in the default model.

19. MAR02465, EC 3.3.2.9, 3.3.2.10
   12(13)-EpOME + H2O <=> 12,13-hydroxyoctadec-9(z)-enoate  (cytosol)
   Genes: EPHX2 or EPHX1
   Evidence: PMID 10933884

20. MAR02458, EC 1.14.14.1
   H+ + linoleate + NADPH + O2 => 12(13)-EpOME + H2O + NADP+  (endoplasmic reticulum)
   Genes: CYP3A43 or CYP2D6 or CYP3A5 or CYP2C18 or CYP2E1 or CYP2J2 or CYP19A1 or CYP1B1 or CYP2C9 or CYP2C8 or CYP1A1 or CYP1A2 or CYP4B1 or CYP2U1 or CYP3A4 or CYP3A7 or CYP2C19 or CYP2S1 or CYP4F11 or CYP4Z1 or CYP4F12 or CYP4X1 or CYP4F8 or CYP2B6 or CYP2F1 or CYP2A13 or CYP2A7 or CYP2A6

21. MAR02466, EC 3.3.2.9, 3.3.2.10
   12(13)-EpOME + H2O <=> 12,13-hydroxyoctadec-9(z)-enoate  (endoplasmic reticulum)
   Genes: EPHX2 or EPHX1
   Evidence: PMID 10933884

22. MAR02468, EC 2.4.1.17
   12,13-hydroxyoctadec-9(z)-enoate + UDP-glucuronate => 12-hydroxy-13-O-D-glucuronoside-octadec-(9Z)-enoate + H+ + UDP  (endoplasmic reticulum)
   Genes: UGT2B10 or UGT2A3 or UGT2B28 or UGT3A1 or UGT2B4 or UGT1A6 or UGT3A2 or UGT2B7 or UGT2A1 or UGT2B15 or UGT2B17 or UGT2B11 or UGT1A5 or UGT1A9 or UGT1A1 or UGT1A8 or UGT1A10 or UGT1A3 or UGT1A7 or UGT1A4
   Evidence: PMID 10933884

23. MAR02470, EC 2.4.1.17
   12,13-hydroxyoctadec-9(z)-enoate + UDP-glucuronate => 12-O-D-glucuronoside-13-hydroxyoctadec-(9Z)-enoate + H+ + UDP  (endoplasmic reticulum)
   Genes: UGT2B10 or UGT2A3 or UGT2B28 or UGT3A1 or UGT2B4 or UGT1A6 or UGT3A2 or UGT2B7 or UGT2A1 or UGT2B15 or UGT2B17 or UGT2B11 or UGT1A5 or UGT1A9 or UGT1A1 or UGT1A8 or UGT1A10 or UGT1A3 or UGT1A7 or UGT1A4
   Evidence: PMID 10933884

24. MAR02449
   12,13-epoxy-9-alkoxy-(10E)-octadecenoate + H2O => 9,10-12,13-diepoxy-octadecanoate + hydroxide  (cytosol)
   Evidence: PMID 11686005, 11408659

25. MAR02450
   9,10-12,13-diepoxy-octadecanoate + O2 => 1-hydroperoxy-8-carboxyoctyl-3,4-epoxynon-(2E)-enyl-ether  (cytosol)
   Evidence: PMID 11686005, 11408659

26. MAR02451
   1-hydroperoxy-8-carboxyoctyl-3,4-epoxynon-(2E)-enyl-ether => 4-oxo-2-nonenal + azelaic acid + 3 H+  (cytosol)
   Evidence: PMID 11686005, 11408659 Closed in the default model.

27. MAR02452
   1-hydroperoxy-8-carboxyoctyl-3,4-epoxynon-(2E)-enyl-ether <=> 3,4-epoxynonanal + azelaic acid + H+  (cytosol)
   Evidence: PMID 11686005, 11408659

28. MAR02454
   3,4-epoxynonanal <=> 4-hydroxy-2-nonenal  (cytosol)
   Evidence: PMID 11686005, 11408659

29. RE3410C, EC 4.2.1.17
   9,10-12,13-diepoxy-octadecanoate => 12,13-epoxy-9-alkoxy-(10E)-octadecenoate + H+  (cytosol)
   Evidence: PMID 11408659, 11686005 Closed in the default model.